LF82 (PaulineGHG/aucomana): palmitoleate biosynthesis I (from (5Z)-dodec-5-enoate)
Organism: an organism or community that the file does not name
8 reactions and 6 genes.

reaction | equation | compartment | EC | gene rule | PMID
RXN-10654 | a (5Z)-dodec-5-enoyl-[acp] + a malonyl-[acp] + H+ → a (7Z)-3-oxotetradec-7-enoyl-[acp] + a soluble [acyl-carrier protein] + CO2 | cytosol | - | (LF82_0607) or (LF82_0609) or (LF82_0605) | -
RXN-10655 | a (7Z)-3-oxotetradec-7-enoyl-[acp] + NADPH + H+ → a (3R,7Z)-3-hydroxytetradec-7-enoyl-[acp] + NADP+ | cytosol | - | LF82_0608 | -
RXN-10656 | a (3R,7Z)-3-hydroxytetradec-7-enoyl-[acp] → a (2E,7Z)-tetradeca-2,7-dienoyl-[acp] + H2O | cytosol | - | LF82_0604 | -
RXN-10657 | a (2E,7Z)-tetradeca-2,7-dienoyl-[acp] + NADH + H+ → a (7Z)-tetradec-7-enoyl-[acp] + NAD+ | cytosol | - | LF82_0610 | -
RXN-10658 | a (7Z)-tetradec-7-enoyl-[acp] + a malonyl-[acp] + H+ → a (9Z)-3-oxohexadec-9-enoyl-[acp] + a soluble [acyl-carrier protein] + CO2 | cytosol | - | (LF82_0607) or (LF82_0609) or (LF82_0605) | -
RXN-10659 | a (9Z)-3-oxohexadec-9-enoyl-[acp] + NADPH + H+ → a (3R,9Z)-3-hydroxyhexadec-9-enoyl-[acp] + NADP+ | cytosol | - | LF82_0608 | -
RXN-10660 | a (3R,9Z)-3-hydroxyhexadec-9-enoyl-[acp] → a (2E,9Z)-hexadeca-2,9-dienoyl-[acp] + H2O | cytosol | - | LF82_0604 | -
RXN-10661 | a (2E,9Z)-hexadeca-2,9-dienoyl-[acp] + NADH + H+ → NAD+ + a palmitoleoyl-[acp] | cytosol | - | LF82_0610 | -

Genes: LF82_0607, LF82_0609, LF82_0605, LF82_0608, LF82_0604, LF82_0610